AGORA2 uncultured Clostridium sp ERR1022438: Starch and sucrose metabolism
Organism: uncultured Clostridium sp ERR1022438
13 reactions and 10 genes.

- cellobiose + H2O => 2 D-glucose in the cytosol. 1,4-beta-D-Glucan glucohydrolase (EC 3.2.1.21), encoded by uncultured_Clostridium_sp_ERR1022438.RAST.CDS.1827 or uncultured_Clostridium_sp_ERR1022438.RAST.CDS.1826.
- Maltose + phosphate <=> beta D-Glucose 1-phosphate + D-glucose in the cytosol. Maltose phosphorylase (EC 2.4.1.8), encoded by uncultured_Clostridium_sp_ERR1022438.RAST.CDS.3241 or uncultured_Clostridium_sp_ERR1022438.RAST.CDS.951.
- ATP + fructoselysine => ADP + fructoselysine Phosphate + H+ in the cytosol. Fructoselysine Kinase, encoded by uncultured_Clostridium_sp_ERR1022438.RAST.CDS.1563.
- Acetyl-CoA + Maltose <=> Acetyl-maltose + CoA in the cytosol. maltose O-acetyltransferase (EC 2.3.1.79), encoded by uncultured_Clostridium_sp_ERR1022438.RAST.CDS.5772 or uncultured_Clostridium_sp_ERR1022438.RAST.CDS.641.
- H2O + Trehalose => 2 D-glucose in the cytosol. Alpha, Alpha-Trehalase (EC 3.2.1.28), encoded by uncultured_Clostridium_sp_ERR1022438.RAST.CDS.330 or uncultured_Clostridium_sp_ERR1022438.RAST.CDS.330.
- Maltose + maltotriose => D-glucose + Maltotetraose in the cytosol. Amylomaltase (maltotriose) (EC 2.4.1.25), encoded by uncultured_Clostridium_sp_ERR1022438.RAST.CDS.1361.
- Maltose + Maltotetraose => D-glucose + maltopentaose in the cytosol. Amylomaltase (maltotetraose) (EC 2.4.1.25), encoded by uncultured_Clostridium_sp_ERR1022438.RAST.CDS.1361.
- Maltose + maltopentaose => D-glucose + Maltohexaose in the cytosol. Amylomaltase (maltopentaose) (EC 2.4.1.25), encoded by uncultured_Clostridium_sp_ERR1022438.RAST.CDS.1361.
- Maltose + Maltohexaose => D-glucose + maltoheptaose in the cytosol. Amylomaltase (maltohexaose) (EC 2.4.1.25), encoded by uncultured_Clostridium_sp_ERR1022438.RAST.CDS.1361.
- Maltohexaose + phosphate <=> D-Glucose 1-phosphate + maltopentaose in the cytosol. Maltodextrin phosphorylase (maltohexaose) (EC 2.4.1.1), encoded by uncultured_Clostridium_sp_ERR1022438.RAST.CDS.951 or uncultured_Clostridium_sp_ERR1022438.RAST.CDS.3241.
- CTP + D-Glucose 1-phosphate + H+ <=> CDPglucose + Diphosphate in the cytosol. Glucose-1-phosphate cytidylyltransferase (EC 2.7.7.33), encoded by uncultured_Clostridium_sp_ERR1022438.RAST.CDS.2996.
- maltopentaose + phosphate <=> D-Glucose 1-phosphate + Maltotetraose in the cytosol. Maltodextrin phosphorylase (maltopentaose) (EC 2.4.1.1), encoded by uncultured_Clostridium_sp_ERR1022438.RAST.CDS.951 or uncultured_Clostridium_sp_ERR1022438.RAST.CDS.3241.
- Maltotetraose + phosphate => D-Glucose 1-phosphate + maltotriose in the cytosol. maltodextrin phosphorylase, encoded by uncultured_Clostridium_sp_ERR1022438.RAST.CDS.951 or uncultured_Clostridium_sp_ERR1022438.RAST.CDS.3241.

Genes: uncultured_Clostridium_sp_ERR1022438.RAST.CDS.1361, uncultured_Clostridium_sp_ERR1022438.RAST.CDS.1827, uncultured_Clostridium_sp_ERR1022438.RAST.CDS.1826, uncultured_Clostridium_sp_ERR1022438.RAST.CDS.1563, uncultured_Clostridium_sp_ERR1022438.RAST.CDS.2996, uncultured_Clostridium_sp_ERR1022438.RAST.CDS.5772, uncultured_Clostridium_sp_ERR1022438.RAST.CDS.641, uncultured_Clostridium_sp_ERR1022438.RAST.CDS.951, uncultured_Clostridium_sp_ERR1022438.RAST.CDS.3241, uncultured_Clostridium_sp_ERR1022438.RAST.CDS.330